One subsystem of modelGb7_bin9 (Angione-Lab/XTREAM-WP2-metabolic-modelling), a genome-scale metabolic model of an organism or community that the file does not name: 7 reactions and 5 genes.
The model file names no subsystems; reactions are grouped by the subsystem or pathway that their identifiers have in BiGG, VMH, KEGG or MetaCyc, so a group may be only a fragment of its pathway.

1. ATP synthase (four protons for one ATP) (periplasm), EC 3.6.3.14
   ADP [cytosol] + 4 H+ [periplasm] + Phosphate [cytosol] <-> ATP [cytosol] + H2O [cytosol] + 3 H+ [cytosol]
   Genes: NODE_855_length_23048_cov_45_033445

2. Cytochrome oxidase bd (ubiquinol-8: 2 protons) (periplasm)
   2 H+ [cytosol] + 0.5 O2 [cytosol] + Ubiquinol-8 [cytosol] -> H2O [cytosol] + 2 H+ [periplasm] + Ubiquinone-8 [cytosol]

3. L-Lactate dehydrogenase (ubiquinone), EC 1.1.2.3
   L-Lactate + Ubiquinone-8 -> Pyruvate + Ubiquinol-8  (cytosol)
   Genes: NODE_12422_length_6408_cov_43_889501

4. L-Lactate dehydrogenase (menaquinone), EC 1.1.2.3
   L-Lactate + Menaquinone 8 -> Menaquinol 8 + Pyruvate  (cytosol)
   Genes: NODE_12422_length_6408_cov_43_889501

5. NADPH Quinone Reductase (Ubiquinone-8)
   H+ + NADPH + Ubiquinone-8 -> NADP+ + Ubiquinol-8  (cytosol)
   Genes: NODE_4048_length_11320_cov_55_810120

6. NAD transhydrogenase, EC 1.6.1.1, 1.6.1.2, 1.6.1.3
   NAD+ + NADPH -> NADH + NADP+  (cytosol)
   Genes: NODE_117181_length_1708_cov_49_540230

7. Succinate dehydrogenase (irreversible)
   Ubiquinone-8 + Succinate -> Fumarate + Ubiquinol-8  (cytosol)
   Genes: NODE_39491_length_3357_cov_42_284373

Genes: NODE_855_length_23048_cov_45_033445, NODE_12422_length_6408_cov_43_889501, NODE_4048_length_11320_cov_55_810120, NODE_117181_length_1708_cov_49_540230, NODE_39491_length_3357_cov_42_284373

Subsystem: Oxidative Phosphorylation